One subsystem of SRR9205920.asm1 (Gibbons-Lab/2021_microbiome_course_data), a genome-scale metabolic model of an organism or community that the file does not name: 4 reactions and 1 gene.
The model file names no subsystems; reactions are grouped by the subsystem or pathway that their identifiers have in BiGG, VMH, KEGG or MetaCyc, so a group may be only a fragment of its pathway.

- Biotin [cytosol] ⇌ Biotin [extracellular space]. Release of biotin across the basolatral membrane, no gene assigned. Rhea 28458, 28459; MetaNetX MNXR96333.
- Hydroxylamine [extracellular space] → Hydroxylamine [cytosol]. HAMt, no gene assigned.
- Isobutanol [cytosol] → Isobutanol [extracellular space]. IBTOLt, no gene assigned.
- Phosphate [cytosol] → Phosphate [extracellular space]. Inorganic phosphate exchange, diffusion, encoded by k141_257_102. Rhea 32823, 32824; MetaNetX MNXR102871.

Subsystem: Transport of unknown mechanism